One subsystem of 82135.15 (emmamglass/ProbioticsAndWomensHealth), a genome-scale metabolic model of Fannyhessea vaginae: 4 reactions and 3 genes.
The model file names no subsystems; reactions are grouped by the subsystem or pathway that their identifiers have in BiGG, VMH, KEGG or MetaCyc, so a group may be only a fragment of its pathway.
Gene identifiers with a prefix, such as mig:Metig_1419, appear to be sequence matches in KEGG and can belong to other species.

- Ethyne + H2O + ATP + H+ + Reducedferredoxin ⇌ Ethylene + ADP + Phosphate + Oxidizedferredoxin in the cytosol. Reduced Ferredoxin:Acetylene Oxidoreductase (Atp-Hydrolysing) (EC 1.18.6.1), encoded by mig:Metig_1419.
- 2-Chloroethanal + H2O + NAD ⇌ Chloroacetic acid + NADH + 2 H+ in the cytosol. Chloroacetaldehyde:NAD+ oxidoreductase (EC 1.2.1.-, 1.2.1.3), encoded by cbac:JI75_06690.
- cis-3-Chloro-2-propene-1-ol + NAD ⇌ NADH + H+ + cis-3-Chloroallyl aldehyde in the cytosol. cis-3-Chloro-2-propene-1-ol:NAD+ oxidoreductase (EC 1.1.1.1), encoded by ols:Olsu_0802.
- cis-3-Chloroallyl aldehyde + H2O → cis-3-Chloroacrylic acid + 3 H+ in the cytosol. rxn06890 (EC 1.2.1.3), encoded by cbac:JI75_06690.

Genes: mig:Metig_1419, cbac:JI75_06690, ols:Olsu_0802

Subsystem: Chloroalkane and chloroalkene degradation